A KEGG organism pathway
Organism: Bifidobacterium longum subsp. longum BBMN68 (Prokaryotes > Bacteria > Actinomycetota > Bifidobacterium)
Derived from the reference map by orthology, which does not show that the pathway is active here.

Genes:
  pepC1 (BBMN68_1084): PePC1 [K01372; EC 3.4.22.40]
  pepC2 (BBMN68_1467): PePC2 [K01372; EC 3.4.22.40]
  hutH (BBMN68_1509): HutH [K01745; EC 4.3.1.3]

This pathway is Cornified envelope formation - Bifidobacterium longum subsp. longum BBMN68.
KEGG pathway blb04382
Class: Organismal Systems > Development and regeneration
